# Metabolic pathways - Nitrincola iocasae (part 7 of 8)
KEGG pathway nik01100
Organism: Nitrincola iocasae (Prokaryotes > Bacteria > other Gammaproteobacteria > Nitrincola)
Derived from the reference map by orthology, which does not show that the pathway is active here.

Further reactions
Folate <=> Tetrahydrofolate. Tetrahydrofolate + 2 NAD+ <=> Folate + 2 NADH + 2 H+ (R00937, EC 1.5.1.3). Catalysed by dihydrofolate reductase: F5I99_01095.
Tetrahydrofolate <=> 10-Formyltetrahydrofolate. 10-Formyltetrahydrofolate + H2O <=> Formate + Tetrahydrofolate (R00944, EC 3.5.1.10). Catalysed by formyltetrahydrofolate deformylase: purU (F5I99_04580), purU (F5I99_12195), purU (F5I99_14275), purU (F5I99_18980).
Folinic acid <=> 5,10-Methenyltetrahydrofolate. ATP + Folinic acid + H+ <=> ADP + Orthophosphate + 5,10-Methenyltetrahydrofolate (R02301, EC 6.3.3.2). Catalysed by 5-formyltetrahydrofolate cyclo-ligase: F5I99_01010.
Tetrahydrofolate <=> 10-Formyltetrahydrofolate. L-Methionyl-tRNA + 10-Formyltetrahydrofolate <=> Tetrahydrofolate + N-Formylmethionyl-tRNA (R03940, EC 2.1.2.9). Catalysed by methionyl-tRNA formyltransferase: F5I99_00055.
Tetrahydrofolate <=> 5,10-Methenyltetrahydrofolate. 5'-Phosphoribosylglycinamide + 5,10-Methenyltetrahydrofolate + H2O <=> 5'-Phosphoribosyl-N-formylglycinamide + Tetrahydrofolate (R04326, EC 2.1.2.2). Catalysed by phosphoribosylglycinamide formyltransferase 1: purN.
Folate <=> Tetrahydrofolate. Tetrahydrofolate + 2 NADP+ <=> Folate + 2 NADPH + 2 H+ (R00940, EC 1.5.1.3). Catalysed by dihydrofolate reductase: F5I99_01095.
Dihydrofolate <=> Folate. Dihydrofolate + NADP+ <=> Folate + NADPH + H+ (R02236, EC 1.5.1.3). Catalysed by dihydrofolate reductase: F5I99_01095.
L-Methionine <=> Methanethiol. O-Acetyl-L-homoserine + Methanethiol <=> L-Methionine + Acetate (R00651, EC 2.5.1.49). Catalysed by O-acetylhomoserine (thiol)-lyase: F5I99_01480.
Thiosulfate <=> Sulfite. Thiosulfate + Cyanide ion <=> Sulfite + Thiocyanate (R01931, EC 2.8.1.1). Catalysed by thiosulfate/3-mercaptopyruvate sulfurtransferase: F5I99_07185, F5I99_08585; thiosulfate sulfurtransferase: glpE (F5I99_04445).
P1,P4-Bis(5'-adenosyl)tetraphosphate <=> ADP. P1,P4-Bis(5'-adenosyl)tetraphosphate + H2O <=> 2 ADP (R00125, EC 3.6.1.41). Catalysed by bis(5'-nucleosyl)-tetraphosphatase (symmetrical): F5I99_04450.
AMP <=> Adenine. AMP + H2O <=> Adenine + D-Ribose 5-phosphate (R00182, EC 3.2.2.4). Catalysed by pyrimidine/purine-5'-nucleotide nucleosidase: F5I99_06135.
Adenosine <=> Adenine. Adenosine + Orthophosphate <=> Adenine + alpha-D-Ribose 1-phosphate (R01561, EC 2.4.2.1). Catalysed by purine-nucleoside/S-methyl-5'-thioadenosine phosphorylase / adenosine deaminase: pgeF; purine/pyrimidine-nucleoside phosphorylase: F5I99_08075.
AMP <=> Adenine. AMP + Diphosphate <=> Adenine + 5-Phospho-alpha-D-ribose 1-diphosphate (R00190, EC 2.4.2.7). Catalysed by adenine phosphoribosyltransferase: F5I99_11265.
ATP <=> AMP. ATP + H2O <=> AMP + Diphosphate (R00087, EC 3.6.1.9). Catalysed by nucleoside triphosphate diphosphatase: mazG.
3',5'-Cyclic AMP <=> AMP. 3',5'-Cyclic AMP + H2O <=> AMP (R00191, EC 3.1.4.53). Catalysed by 3',5'-cyclic-AMP phosphodiesterase: F5I99_16180.
dATP <=> dADP. dATP + Pyruvate <=> dADP + Phosphoenolpyruvate (R01138, EC 2.7.1.40). Catalysed by pyruvate kinase: pyk.
dADP <=> dAMP. ATP + dAMP <=> ADP + dADP (R01547, EC 2.7.4.3). Catalysed by adenylate kinase: F5I99_03075.
dAMP <=> Deoxyadenosine. dAMP + H2O <=> Deoxyadenosine + Orthophosphate (R02088, EC 3.1.3.5). Catalysed by 5'/3'-nucleotidase: surE; 5'-nucleotidase / UDP-sugar diphosphatase: F5I99_16540.
Cob(I)yrinate a,c diamide <=> Adenosyl cobyrinate a,c diamide. Cob(I)yrinate a,c diamide + ATP <=> Adenosyl cobyrinate a,c diamide + Triphosphate (R05220, EC 2.5.1.17). Catalysed by cob(I)alamin adenosyltransferase: F5I99_13680, F5I99_13705.
1-(5'-Phosphoribosyl)-5-amino-4-imidazolecarboxamide <=> 5-Amino-4-imidazolecarboxyamide. 1-(5'-Phosphoribosyl)-5-amino-4-imidazolecarboxamide + Diphosphate <=> 5-Amino-4-imidazolecarboxyamide + 5-Phospho-alpha-D-ribose 1-diphosphate (R04378, EC 2.4.2.7). Catalysed by adenine phosphoribosyltransferase: F5I99_11265.
Hypoxanthine <=> Adenine. Adenine + H2O <=> Hypoxanthine + Ammonia (R01244, EC 3.5.4.2). Catalysed by adenine deaminase: F5I99_14145.
IMP <=> Hypoxanthine. IMP + Diphosphate <=> Hypoxanthine + 5-Phospho-alpha-D-ribose 1-diphosphate (R01132, EC 2.4.2.8). Catalysed by hypoxanthine phosphoribosyltransferase: F5I99_03205.
Dimethylallyl diphosphate <=> tRNA containing 6-isopentenyladenosine. Dimethylallyl diphosphate + tRNA adenine <=> Diphosphate + tRNA containing 6-isopentenyladenosine (R01122, EC 2.5.1.75). Catalysed by tRNA dimethylallyltransferase: miaA (F5I99_14610).
3-Methyl-2-oxobutanoic acid <=> L-Valine. L-Valine + Pyruvate <=> 3-Methyl-2-oxobutanoic acid + L-Alanine (R01215, EC 2.6.1.66). Catalysed by alanine-synthesizing transaminase: F5I99_06525.
3-Methyl-2-oxobutanoic acid <=> [Dihydrolipoyllysine-residue (2-methylpropanoyl)transferase] S-(2-methylpropanoyl)dihydrolipoyllysine. 3-Methyl-2-oxobutanoic acid + Enzyme N6-(lipoyl)lysine <=> [Dihydrolipoyllysine-residue (2-methylpropanoyl)transferase] S-(2-methylpropanoyl)dihydrolipoyllysine + CO2 (R01701, EC 1.2.4.4). Catalysed by 2-oxoisovalerate dehydrogenase E1 component subunit alpha: F5I99_07975; 2-oxoisovalerate dehydrogenase E1 component subunit beta: F5I99_07970.
2-Oxobutanoate <=> 2-(alpha-Hydroxypropyl)thiamine diphosphate. 2-Oxobutanoate + Thiamin diphosphate <=> 2-(alpha-Hydroxypropyl)thiamine diphosphate + CO2 (R10996, EC 1.2.4.4). Catalysed by 2-oxoisovalerate dehydrogenase E1 component subunit alpha: F5I99_07975; 2-oxoisovalerate dehydrogenase E1 component subunit beta: F5I99_07970.
2-(alpha-Hydroxypropyl)thiamine diphosphate <=> Enzyme N6-(S-propyldihydrolipoyl)lysine. 2-(alpha-Hydroxypropyl)thiamine diphosphate + Enzyme N6-(lipoyl)lysine <=> Enzyme N6-(S-propyldihydrolipoyl)lysine + Thiamin diphosphate (R10997, EC 1.2.4.4). Catalysed by 2-oxoisovalerate dehydrogenase E1 component subunit alpha: F5I99_07975; 2-oxoisovalerate dehydrogenase E1 component subunit beta: F5I99_07970.
(S)-3-Methyl-2-oxopentanoic acid <=> [Dihydrolipoyllysine-residue (2-methylpropanoyl)transferase] S-(2-methylbutanoyl)dihydrolipoyllysine. (S)-3-Methyl-2-oxopentanoic acid + Enzyme N6-(lipoyl)lysine <=> [Dihydrolipoyllysine-residue (2-methylpropanoyl)transferase] S-(2-methylbutanoyl)dihydrolipoyllysine + CO2 (R04225, EC 1.2.4.4). Catalysed by 2-oxoisovalerate dehydrogenase E1 component subunit alpha: F5I99_07975; 2-oxoisovalerate dehydrogenase E1 component subunit beta: F5I99_07970.
(S)-2-Methylbutanoyl-CoA <=> [Dihydrolipoyllysine-residue (2-methylpropanoyl)transferase] S-(2-methylbutanoyl)dihydrolipoyllysine. (S)-2-Methylbutanoyl-CoA + Enzyme N6-(dihydrolipoyl)lysine <=> CoA + [Dihydrolipoyllysine-residue (2-methylpropanoyl)transferase] S-(2-methylbutanoyl)dihydrolipoyllysine (R03174, EC 2.3.1.168). Catalysed by 2-oxoisovalerate dehydrogenase E2 component (dihydrolipoyl transacylase): F5I99_07965.
D-Fructose 1-phosphate <=> Glycerone phosphate. D-Fructose 1-phosphate <=> Glycerone phosphate + D-Glyceraldehyde (R02568, EC 4.1.2.13). Catalysed by fructose-bisphosphate aldolase, class II: F5I99_09370, F5I99_17055.
CTP <=> CMP. CTP + H2O <=> CMP + Diphosphate (R00515, EC 3.6.1.9, 3.6.1.-). Catalysed by nucleoside triphosphate diphosphatase: mazG; nucleoside triphosphate pyrophosphatase: F5I99_13835.
CMP <=> Cytosine. CMP + H2O <=> Cytosine + D-Ribose 5-phosphate (R00510, EC 3.2.2.10). Catalysed by pyrimidine/purine-5'-nucleotide nucleosidase: F5I99_06135.
CMP <=> Cytidine. CMP + H2O <=> Cytidine + Orthophosphate (R00511, EC 3.1.3.5). Catalysed by 5'/3'-nucleotidase: surE; 5'-nucleotidase / UDP-sugar diphosphatase: F5I99_16540.
Uracil <=> Cytosine. Cytosine + H2O <=> Uracil + Ammonia (R00974, EC 3.5.4.1). Catalysed by cytosine/creatinine deaminase: codA (F5I99_11695).
Cytidine <=> Cytosine. Cytidine + Orthophosphate <=> Cytosine + alpha-D-Ribose 1-phosphate (R02296, EC 2.4.2.2). Catalysed by purine/pyrimidine-nucleoside phosphorylase: F5I99_08075.
CDP <=> CMP. ATP + CMP <=> ADP + CDP (R00512, EC 2.7.4.25). Catalysed by CMP/dCMP kinase: F5I99_03855.
dCTP <=> dUTP. dCTP + H2O <=> dUTP + Ammonia (R02325, EC 3.5.4.13). Catalysed by dCTP deaminase: F5I99_07130.
dUDP <=> dUMP. ATP + dUMP <=> ADP + dUDP (R02098, EC 2.7.4.9). Catalysed by dTMP kinase: F5I99_08720.
Glutaconyl-1-CoA <=> Crotonoyl-CoA. Glutaconyl-1-CoA <=> Crotonoyl-CoA + CO2 (R03028, EC 1.3.8.6, 7.2.4.5). Catalysed by carboxybiotin decarboxylase: F5I99_14905.
L-Serine <=> D-Serine (R00589, EC 5.1.1.10). Catalysed by amino-acid racemase: F5I99_08600.
L-Serine <=> Dehydroalanine. L-Serine <=> Dehydroalanine + H2O (R00590, EC 4.3.1.17). Catalysed by L-serine dehydratase: F5I99_12190.
L-Serine <=> 5,10-Methylenetetrahydromethanopterin. L-Serine + 5,6,7,8-Tetrahydromethanopterin <=> 5,10-Methylenetetrahydromethanopterin + Glycine + H2O (R09099, EC 2.1.2.1). Catalysed by glycine hydroxymethyltransferase: F5I99_01545, F5I99_12220.
N-Acetyl-D-glucosamine <=> N-Acetyl-alpha-D-glucosamine 1-phosphate. N-Acetyl-D-glucosamine + ATP <=> N-Acetyl-alpha-D-glucosamine 1-phosphate + ADP (R08968, EC 2.7.1.162, 2.7.1.-). Catalysed by N-acetylmuramate 1-kinase: F5I99_13895.
Chitobiose <=> N-Acetyl-D-glucosamine. Chitobiose + H2O <=> 2 N-Acetyl-D-glucosamine (R00022, EC 3.2.1.52). Catalysed by beta-N-acetylhexosaminidase: nagZ (F5I99_09800).
Uroporphyrinogen I <=> Coproporphyrinogen I. Uroporphyrinogen I <=> Coproporphyrinogen I + 4 CO2 (R04972, EC 4.1.1.37). Catalysed by uroporphyrinogen decarboxylase: hemE.
Heme <=> Heme O. Heme + H2O + trans,trans-Farnesyl diphosphate <=> Heme O + Diphosphate (R07411, EC 2.5.1.141). Catalysed by heme o synthase: F5I99_12500.
Heme O <=> Heme A. Heme O + H2O + 2 Acceptor <=> Heme A + 2 Reduced acceptor (R07412, EC 1.17.99.9). Catalysed by heme a synthase: F5I99_12505.
Hydroxyproline <=> L-1-Pyrroline-3-hydroxy-5-carboxylate. Hydroxyproline + NAD+ <=> L-1-Pyrroline-3-hydroxy-5-carboxylate + NADH + H+ (R03291, EC 1.5.1.2). Catalysed by pyrroline-5-carboxylate reductase: F5I99_01455, F5I99_16650.
Hydroxyproline <=> L-1-Pyrroline-3-hydroxy-5-carboxylate. Hydroxyproline + NADP+ <=> L-1-Pyrroline-3-hydroxy-5-carboxylate + NADPH + H+ (R03293, EC 1.5.1.2). Catalysed by pyrroline-5-carboxylate reductase: F5I99_01455, F5I99_16650.
alpha-D-Ribose 1-phosphate <=> D-Ribose 5-phosphate (R01057, EC 5.4.2.2). Catalysed by phosphoglucomutase: F5I99_07045; phosphomannomutase / phosphoglucomutase: F5I99_17820.
UMP <=> UTP. UTP + H2O <=> UMP + Diphosphate (R00662, EC 3.6.1.9, 3.6.1.-). Catalysed by nucleoside triphosphate diphosphatase: mazG; nucleoside triphosphate pyrophosphatase: F5I99_13835; UTP pyrophosphatase: F5I99_05010.
UMP <=> Uridine. UMP + H2O <=> Uridine + Orthophosphate (R00963, EC 3.1.3.5). Catalysed by 5'/3'-nucleotidase: surE; 5'-nucleotidase / UDP-sugar diphosphatase: F5I99_16540.
UMP <=> Uracil. UMP + Diphosphate <=> Uracil + 5-Phospho-alpha-D-ribose 1-diphosphate (R00966, EC 2.4.2.9). Catalysed by uracil phosphoribosyltransferase: F5I99_03210; pyrimidine operon attenuation protein / uracil phosphoribosyltransferase: pyrR (F5I99_17105).
UMP <=> Uracil. UMP + H2O <=> Uracil + D-Ribose 5-phosphate (R12955, EC 3.2.2.10). Catalysed by pyrimidine/purine-5'-nucleotide nucleosidase: F5I99_06135.
Riboflavin <=> FMN. FMN + H2O <=> Riboflavin + Orthophosphate (R00548, EC 3.1.3.102). Catalysed by FMN hydrolase / 5-amino-6-(5-phospho-D-ribitylamino)uracil phosphatase: F5I99_17170.
Thiamin diphosphate <=> Thiamin monophosphate. Thiamin diphosphate + H2O <=> Thiamin monophosphate + Orthophosphate (R00615, EC 3.6.1.-). Catalysed by ribosome biogenesis GTPase / thiamine phosphate phosphatase: rsgA.
Thiamin diphosphate <=> Thiamin triphosphate. Thiamin diphosphate + ADP <=> Thiamin triphosphate + AMP (R11319, EC 2.7.4.3). Catalysed by adenylate kinase: F5I99_03075.
Inositol 1-phosphate <=> myo-Inositol. Inositol 1-phosphate + H2O <=> myo-Inositol + Orthophosphate (R01185, EC 3.1.3.25). Catalysed by myo-inositol-1(or 4)-monophosphatase: F5I99_10210, F5I99_14575.
Menaquinone <=> Menaquinol. Menaquinone + H+ + NADH <=> Menaquinol + NAD+ (R02964, EC 1.6.5.2). Catalysed by NAD(P)H dehydrogenase (quinone): F5I99_18670; NAD(P)H dehydrogenase (quinone): wrbA (F5I99_09465), wrbA (F5I99_09485), wrbA (F5I99_11365); NAD(P)H dehydrogenase (quinone): F5I99_02155.
2-Polyprenyl-6-methoxyphenol <=> 2-Polyprenyl-6-methoxy-1,4-benzoquinone. 2-Polyprenyl-6-methoxyphenol + Oxygen <=> 2-Polyprenyl-6-methoxy-1,4-benzoquinone + H2O (R08773, EC 1.14.13.-). Catalysed by 2-octaprenyl-6-methoxyphenol hydroxylase: ubiH.
2-Polyprenyl-6-methoxy-1,4-benzoquinone <=> 2-Polyprenyl-3-methyl-6-methoxy-1,4-benzoquinone. 2-Polyprenyl-6-methoxy-1,4-benzoquinone + S-Adenosyl-L-methionine <=> 2-Polyprenyl-3-methyl-6-methoxy-1,4-benzoquinone + S-Adenosyl-L-homocysteine (R08774). Catalysed by demethylmenaquinone methyltransferase / 2-methoxy-6-polyprenyl-1,4-benzoquinol methylase: ubiE.
2-Polyprenyl-3-methyl-6-methoxy-1,4-benzoquinone <=> 2-Polyprenyl-3-methyl-5-hydroxy-6-methoxy-1,4-benzoquinone. 2-Polyprenyl-3-methyl-6-methoxy-1,4-benzoquinone + Reduced acceptor + Oxygen <=> 2-Polyprenyl-3-methyl-5-hydroxy-6-methoxy-1,4-benzoquinone + Acceptor + H2O (R08775, EC 1.14.13.-). Catalysed by 3-demethoxyubiquinol 3-hydroxylase: F5I99_09650.
Links Ubiquinol and Ubiquinone. 2 Ubiquinol + Oxygen + 4 H+ <=> 2 Ubiquinone + 2 H2O + 4 H+ (R11325, EC 7.1.1.7). Catalysed by cytochrome bd ubiquinol oxidase subunit I: F5I99_05910; cytochrome bd ubiquinol oxidase subunit II: cydB (F5I99_05905).
Carboxynorspermidine <=> Norspermidine. Carboxynorspermidine <=> Norspermidine + CO2 (R09082, EC 4.1.1.96). Catalysed by carboxynorspermidine decarboxylase: F5I99_08620.
meso-2,6-Diaminoheptanedioate <=> UDP-N-acetylmuramoyl-L-alanyl-gamma-D-glutamyl-meso-2,6-diaminopimelate. ATP + UDP-N-acetylmuramoyl-L-alanyl-D-glutamate + meso-2,6-Diaminoheptanedioate <=> ADP + Orthophosphate + UDP-N-acetylmuramoyl-L-alanyl-gamma-D-glutamyl-meso-2,6-diaminopimelate (R02788, EC 6.3.2.13). Catalysed by UDP-N-acetylmuramoyl-L-alanyl-D-glutamate--2,6-diaminopimelate ligase: F5I99_04280.
UDP-N-acetylmuramoyl-L-alanyl-gamma-D-glutamyl-meso-2,6-diaminopimelate <=> UDP-N-acetylmuramoyl-L-alanyl-D-glutamyl-6-carboxy-L-lysyl-D-alanyl-D-alanine. ATP + UDP-N-acetylmuramoyl-L-alanyl-gamma-D-glutamyl-meso-2,6-diaminopimelate + D-Alanyl-D-alanine <=> ADP + Orthophosphate + UDP-N-acetylmuramoyl-L-alanyl-D-glutamyl-6-carboxy-L-lysyl-D-alanyl-D-alanine (R04617, EC 6.3.2.10). Catalysed by UDP-N-acetylmuramoyl-tripeptide--D-alanyl-D-alanine ligase: F5I99_04285.
UDP-N-acetylmuramoyl-L-alanyl-D-glutamyl-6-carboxy-L-lysyl-D-alanyl-D-alanine <=> Undecaprenyl-diphospho-N-acetylmuramoyl-L-alanyl-D-glutamyl-meso-2,6-diaminopimeloyl-D-alanyl-D-alanine. UDP-N-acetylmuramoyl-L-alanyl-D-glutamyl-6-carboxy-L-lysyl-D-alanyl-D-alanine + di-trans,poly-cis-Undecaprenyl phosphate <=> UMP + Undecaprenyl-diphospho-N-acetylmuramoyl-L-alanyl-D-glutamyl-meso-2,6-diaminopimeloyl-D-alanyl-D-alanine (R05630, EC 2.7.8.13). Catalysed by phospho-N-acetylmuramoyl-pentapeptide-transferase: F5I99_04290.
Undecaprenyl-diphospho-N-acetylmuramoyl-L-alanyl-D-glutamyl-meso-2,6-diaminopimeloyl-D-alanyl-D-alanine <=> Undecaprenyl-diphospho-N-acetylmuramoyl-(N-acetylglucosamine)-L-alanyl-D-glutamyl-meso-2,6-diaminopimeloyl-D-alanyl-D-alanine. Undecaprenyl-diphospho-N-acetylmuramoyl-L-alanyl-D-glutamyl-meso-2,6-diaminopimeloyl-D-alanyl-D-alanine + UDP-N-acetyl-alpha-D-glucosamine <=> Undecaprenyl-diphospho-N-acetylmuramoyl-(N-acetylglucosamine)-L-alanyl-D-glutamyl-meso-2,6-diaminopimeloyl-D-alanyl-D-alanine + UDP (R05032, EC 2.4.1.227). Catalysed by UDP-N-acetylglucosamine--N-acetylmuramyl-(pentapeptide) pyrophosphoryl-undecaprenol N-acetylglucosamine transferase: murG (F5I99_04305).
UDP-glucose <=> D-Glucose 1-phosphate. UDP-glucose + H2O <=> UMP + D-Glucose 1-phosphate (R00287, EC 3.6.1.9). Catalysed by nucleoside triphosphate diphosphatase: mazG.
L-Lyxonate <=> 2-Dehydro-3-deoxy-L-arabinonate. L-Lyxonate <=> 2-Dehydro-3-deoxy-L-arabinonate + H2O (R12761, EC 4.2.1.176). Catalysed by L-lyxonate dehydratase: F5I99_14090.
L-Arabinonate <=> 2-Dehydro-3-deoxy-L-arabinonate. L-Arabinonate <=> 2-Dehydro-3-deoxy-L-arabinonate + H2O (R02522, EC 4.2.1.25). Catalysed by L-arabonate dehydrase: F5I99_02040.
O-Succinyl-L-homoserine <=> L-Homocysteine. O-Succinyl-L-homoserine + Hydrogen sulfide <=> L-Homocysteine + Succinate (R01288, EC 2.5.1.-). Catalysed by O-succinylhomoserine sulfhydrylase: F5I99_10915.
3-Hydroxyanthranilate <=> Cinnavalininate. 2 3-Hydroxyanthranilate + 4 Oxygen <=> Cinnavalininate + 2 Superoxide + 2 Hydrogen peroxide + 2 H+ (R02670, EC 1.11.1.21, 1.11.1.6). Catalysed by catalase: F5I99_14000; catalase-peroxidase: katG.
Nicotinate D-ribonucleotide <=> Deamino-NAD+. Deamino-NAD+ + H2O <=> AMP + Nicotinate D-ribonucleotide (R03004, EC 3.6.1.22, 3.6.1.9). Catalysed by NAD+ diphosphatase: nudC (F5I99_09825); nucleoside triphosphate diphosphatase: mazG.
Nicotinate D-ribonucleotide <=> Nicotinate D-ribonucleoside. Nicotinate D-ribonucleotide + H2O <=> Nicotinate D-ribonucleoside + Orthophosphate (R03346, EC 3.1.3.5). Catalysed by 5'/3'-nucleotidase: surE; 5'-nucleotidase / UDP-sugar diphosphatase: F5I99_16540.
NAD+ <=> NADP+. ATP + NAD+ <=> ADP + NADP+ (R00104, EC 2.7.1.23). Catalysed by NAD+ kinase: F5I99_06570.
NAD+ <=> NADP+. NADPH + NAD+ <=> NADP+ + NADH (R00112, EC 1.6.1.1). Catalysed by NAD(P) transhydrogenase: F5I99_08275.
NAD+ <=> Nicotinamide. NAD+ + Histone N6-acetyl-L-lysine + H2O <=> Nicotinamide + Histone-L-lysine + O-Acetyl-ADP-ribose + H+ (R10633, EC 2.3.1.286). Catalysed by NAD-dependent protein deacetylase/lipoamidase: cobB (F5I99_08150).
NAD+ <=> Nicotinamide. NAD+ + Protein N6-acetyl-L-lysine + H2O <=> Nicotinamide + Protein lysine + O-Acetyl-ADP-ribose + H+ (R10634, EC 2.3.1.286). Catalysed by NAD-dependent protein deacetylase/lipoamidase: cobB.
NAD+ <=> NADP+. NADPH + NAD+ + H+ <=> NADP+ + NADH + H+ (R13176, EC 7.1.1.1). Catalysed by proton-translocating NAD(P)+ transhydrogenase subunit alpha: F5I99_09420; proton-translocating NAD(P)+ transhydrogenase subunit beta: F5I99_09425.
dGDP <=> dGTP. dGTP + Pyruvate <=> dGDP + Phosphoenolpyruvate (R01858, EC 2.7.1.40). Catalysed by pyruvate kinase: pyk.
dGDP <=> dGMP. ATP + dGMP <=> ADP + dGDP (R02090, EC 2.7.4.8). Catalysed by guanylate kinase: F5I99_00780.
dCDP <=> dCMP. ATP + dCMP <=> ADP + dCDP (R01665, EC 2.7.4.25). Catalysed by CMP/dCMP kinase: F5I99_03855.
Links Enzyme N6-(lipoyl)lysine + 4-Methyl-2-oxopentanoate and [Dihydrolipoyllysine-residue (2-methylpropanoyl)transferase] S-(3-methylbutanoyl)dihydrolipoyllysine. 4-Methyl-2-oxopentanoate + Enzyme N6-(lipoyl)lysine <=> [Dihydrolipoyllysine-residue (2-methylpropanoyl)transferase] S-(3-methylbutanoyl)dihydrolipoyllysine + CO2 (R01702, EC 1.2.4.4). Catalysed by 2-oxoisovalerate dehydrogenase E1 component subunit alpha: F5I99_07975; 2-oxoisovalerate dehydrogenase E1 component subunit beta: F5I99_07970.
L-Alanine <=> D-Alanine (R00401, EC 5.1.1.1). Catalysed by alanine racemase: alr (F5I99_12880).
2,3-Dihydroxytoluene <=> 2-Hydroxy-6-keto-2,4-heptadienoate. 2,3-Dihydroxytoluene + Oxygen <=> 2-Hydroxy-6-keto-2,4-heptadienoate (R04089, EC 1.13.11.2). Catalysed by catechol 2,3-dioxygenase: F5I99_10120, F5I99_10540.
Formate <=> CO2. Formate + NAD+ <=> H+ + CO2 + NADH (R00519, EC 1.17.1.9). Catalysed by formate dehydrogenase major subunit: F5I99_06025, F5I99_12250; formate dehydrogenase iron-sulfur subunit: F5I99_06030; formate dehydrogenase subunit gamma: F5I99_06035; formate dehydrogenase beta subunit: F5I99_12255.
L-Arginine <=> D-Arginine (R00567, EC 5.1.1.10). Catalysed by amino-acid racemase: F5I99_08600.
Indole <=> L-Tryptophan. L-Serine + Indole <=> L-Tryptophan + H2O (R00674, EC 4.2.1.20). Catalysed by tryptophan synthase alpha chain: F5I99_10945; tryptophan synthase beta chain: trpB.
Pyridoxal phosphate <=> Pyridoxamine phosphate. Pyridoxamine phosphate + H2O + Oxygen <=> Pyridoxal phosphate + Ammonia + Hydrogen peroxide (R00277, EC 1.4.3.5). Catalysed by pyridoxamine 5'-phosphate oxidase: F5I99_07285, pdxH.
D-Glucono-1,5-lactone <=> D-Glucose. D-Glucose + Ubiquinone <=> D-Glucono-1,5-lactone + Ubiquinol (R06620, EC 1.1.5.2). Catalysed by quinoprotein glucose dehydrogenase: F5I99_10415.
Thiamine <=> Thiamin monophosphate. ATP + Thiamine <=> ADP + Thiamin monophosphate (R02134, EC 2.7.1.89). Catalysed by thiamine kinase: F5I99_16680.
Thymine <=> Thymidine. Thymidine + Orthophosphate <=> Thymine + 2-Deoxy-D-ribose 1-phosphate (R01570, EC 2.4.2.2, 2.4.2.4). Catalysed by thymidine phosphorylase: F5I99_04570; purine/pyrimidine-nucleoside phosphorylase: F5I99_08075.
dTTP <=> dTMP. dTTP + H2O <=> dTMP + Diphosphate (R11323, EC 3.6.1.9, 3.6.1.-). Catalysed by nucleoside triphosphate diphosphatase: mazG; nucleoside triphosphate pyrophosphatase: F5I99_13835.
dTMP <=> Thymine. dTMP + H2O <=> Thymine + 2-Deoxy-D-ribose 1-phosphate (R12956, EC 3.2.2.10). Catalysed by pyrimidine/purine-5'-nucleotide nucleosidase: F5I99_06135.
Thymidine <=> dTMP. dTMP + H2O <=> Thymidine + Orthophosphate (R01569, EC 3.1.3.5). Catalysed by 5'/3'-nucleotidase: surE; 5'-nucleotidase / UDP-sugar diphosphatase: F5I99_16540.
Toluene <=> o-Cresol. Toluene + Oxygen + NADH + H+ <=> o-Cresol + NAD+ + H2O (R03560, EC 1.14.13.243). Catalysed by phenol/toluene 2-monooxygenase (NADH) P3/A3: F5I99_10140; phenol/toluene 2-monooxygenase (NADH) P1/A1: F5I99_10150; phenol/toluene 2-monooxygenase (NADH) P2/A2: F5I99_10145; phenol/toluene 2-monooxygenase (NADH) P4/A4: F5I99_10135; phenol/toluene 2-monooxygenase (NADH) P5/A5: F5I99_10130; phenol/toluene 2-monooxygenase (NADH) P0/A0: F5I99_10155.
o-Cresol <=> 2,3-Dihydroxytoluene. o-Cresol + Oxygen + NADH + H+ <=> 2,3-Dihydroxytoluene + NAD+ + H2O (R03608, EC 1.14.13.243). Catalysed by phenol/toluene 2-monooxygenase (NADH) P3/A3: F5I99_10140; phenol/toluene 2-monooxygenase (NADH) P1/A1: F5I99_10150; phenol/toluene 2-monooxygenase (NADH) P2/A2: F5I99_10145; phenol/toluene 2-monooxygenase (NADH) P4/A4: F5I99_10135; phenol/toluene 2-monooxygenase (NADH) P5/A5: F5I99_10130; phenol/toluene 2-monooxygenase (NADH) P0/A0: F5I99_10155.
7,8-Diaminononanoate <=> 8-Amino-7-(carboxyamino)nonanoate. 7,8-Diaminononanoate + CO2 <=> 8-Amino-7-(carboxyamino)nonanoate (R12933, EC 6.3.3.3). Catalysed by dethiobiotin synthetase: bioD.
3-Hydroxypimeloyl-CoA <=> 3-Oxopimeloyl-CoA. 3-Hydroxypimeloyl-CoA + NAD+ <=> 3-Oxopimeloyl-CoA + NADH + H+ (R05305, EC 1.1.1.35). Catalysed by 3-hydroxyacyl-CoA dehydrogenase / enoyl-CoA hydratase / 3-hydroxybutyryl-CoA epimerase / enoyl-CoA isomerase: fadB.
3-Oxopimeloyl-CoA <=> Glutaryl-CoA. 3-Oxopimeloyl-CoA + CoA <=> Glutaryl-CoA + Acetyl-CoA (R05586, EC 2.3.1.16). Catalysed by acetyl-CoA acyltransferase: F5I99_12565, fadA.
Biotin <=> Biotinyl-5'-AMP. ATP + Biotin <=> Diphosphate + Biotinyl-5'-AMP (R01074, EC 6.3.4.15). Catalysed by BirA family transcriptional regulator, biotin operon repressor / biotin---[acetyl-CoA-carboxylase] ligase: birA (F5I99_01100).
Biotinyl-5'-AMP <=> Holo-[carboxylase]. Biotinyl-5'-AMP + Apo-[carboxylase] <=> AMP + Holo-[carboxylase] (R05145, EC 6.3.4.15). Catalysed by BirA family transcriptional regulator, biotin operon repressor / biotin---[acetyl-CoA-carboxylase] ligase: birA.
(S)-Allantoin <=> (R)(-)-Allantoin (R03925, EC 5.1.99.3). Catalysed by allantoin racemase: F5I99_11480.
(S)-Ureidoglycolate <=> Urea. (S)-Ureidoglycolate <=> Glyoxylate + Urea (R00776, EC 4.3.2.3). Catalysed by ureidoglycolate lyase: F5I99_16855.
Urea <=> HCO3-. Urea + 2 H2O <=> HCO3- + 2 Ammonia (R13420, EC 3.5.1.5). Catalysed by urease subunit alpha: ureC (F5I99_16775); urease subunit beta: F5I99_16770; urease subunit gamma: ureA (F5I99_16765).
HCO3- <=> CO2. HCO3- + H+ <=> CO2 + H2O (R10092, EC 4.2.1.1). Catalysed by carbonic anhydrase: F5I99_01475.
4a-Hydroxytetrahydrobiopterin <=> Dihydrobiopterin. 4a-Hydroxytetrahydrobiopterin <=> Dihydrobiopterin + H2O (R04734, EC 4.2.1.96). Catalysed by 4a-hydroxytetrahydrobiopterin dehydratase: F5I99_04575.
Tetrahydrobiopterin <=> 7,8-Dihydrobiopterin. Tetrahydrobiopterin + NADP+ <=> 7,8-Dihydrobiopterin + NADPH + H+ (R11765, EC 1.5.1.3). Catalysed by dihydrofolate reductase: F5I99_01095.
O-Acetyl-L-serine <=> S-Sulfo-L-cysteine. O-Acetyl-L-serine + Thiosulfate <=> S-Sulfo-L-cysteine + Acetate (R03132, EC 2.5.1.144). Catalysed by S-sulfo-L-cysteine synthase (O-acetyl-L-serine-dependent): cysM (F5I99_03055).
Reduced FMN <=> Prenylated FMNH2. Dimethylallyl phosphate + Reduced FMN <=> Prenylated FMNH2 + Orthophosphate (R11225, EC 2.5.1.129). Catalysed by flavin prenyltransferase: F5I99_03235.
Formaldehyde <=> Formate. Formaldehyde + NAD+ + H2O <=> Formate + NADH + H+ (R00604, EC 1.2.1.46). Catalysed by glutathione-independent formaldehyde dehydrogenase: fdhA (F5I99_12405).
S-(Hydroxymethyl)glutathione <=> S-Formylglutathione. S-(Hydroxymethyl)glutathione + NAD+ <=> S-Formylglutathione + NADH + H+ (R06983, EC 1.1.1.284). Catalysed by S-(hydroxymethyl)glutathione dehydrogenase / alcohol dehydrogenase: F5I99_12170.
S-Formylglutathione <=> Formate. S-Formylglutathione + H2O <=> Formate + Glutathione (R00527, EC 3.1.2.12). Catalysed by S-formylglutathione hydrolase: fghA (F5I99_12165).
Methylamine <=> N-Methyl-L-glutamate. Methylamine + L-Glutamate <=> Ammonia + N-Methyl-L-glutamate (R01586, EC 2.1.1.21). Catalysed by methylamine---glutamate N-methyltransferase subunit A: F5I99_14245; methylamine---glutamate N-methyltransferase subunit B: F5I99_14240; methylamine---glutamate N-methyltransferase subunit C: F5I99_14235.
Trimethylamine N-oxide <=> Dimethylamine. Trimethylamine N-oxide <=> Dimethylamine + Formaldehyde (R02512, EC 4.1.2.32). Catalysed by trimethylamine-oxide aldolase: F5I99_18955.
Trimethylamine <=> Trimethylamine N-oxide. Trimethylamine + NADPH + H+ + Oxygen <=> Trimethylamine N-oxide + NADP+ + H2O (R05623, EC 1.14.13.148). Catalysed by trimethylamine monooxygenase: F5I99_18960.
Molybdoenzyme molybdenum cofactor <=> Guanylyl molybdenum cofactor. Molybdoenzyme molybdenum cofactor + GTP <=> Guanylyl molybdenum cofactor + Diphosphate (R11581, EC 2.7.7.77). Catalysed by molybdenum cofactor guanylyltransferase: mobA (F5I99_06080).
5-Oxoproline <=> L-Glutamate. ATP + 5-Oxoproline + 2 H2O <=> ADP + Orthophosphate + L-Glutamate (R00251, EC 3.5.2.9). Catalysed by 5-oxoprolinase (ATP-hydrolysing) subunit A: F5I99_01775.
Propanoate <=> Propanoyl-CoA. ATP + Propanoate + CoA <=> AMP + Diphosphate + Propanoyl-CoA (R00925, EC 6.2.1.1, 6.2.1.17). Catalysed by acetyl-CoA synthetase: acs, F5I99_07870; propionyl-CoA synthetase: F5I99_07935, F5I99_09575.
Propanoate <=> Propanoyl phosphate. ATP + Propanoate <=> ADP + Propanoyl phosphate (R01353, EC 2.7.2.1). Catalysed by acetate kinase: F5I99_03140.
D-Tagatose 6-phosphate <=> D-Tagatose 1,6-bisphosphate. D-Tagatose 6-phosphate + ATP <=> D-Tagatose 1,6-bisphosphate + ADP (R03236, EC 2.7.1.11). Catalysed by 6-phosphofructokinase 1: pfkA.
D-Tagatose 6-phosphate <=> D-Tagatose 1,6-bisphosphate. CTP + D-Tagatose 6-phosphate <=> CDP + D-Tagatose 1,6-bisphosphate (R03237, EC 2.7.1.11). Catalysed by 6-phosphofructokinase 1: pfkA.
D-Tagatose 6-phosphate <=> D-Tagatose 1,6-bisphosphate. UTP + D-Tagatose 6-phosphate <=> UDP + D-Tagatose 1,6-bisphosphate (R03238, EC 2.7.1.11). Catalysed by 6-phosphofructokinase 1: pfkA.
D-Tagatose 6-phosphate <=> D-Tagatose 1,6-bisphosphate. ITP + D-Tagatose 6-phosphate <=> IDP + D-Tagatose 1,6-bisphosphate (R03239, EC 2.7.1.11). Catalysed by 6-phosphofructokinase 1: pfkA.
